One subsystem of AGORA2 Streptococcus agalactiae BSU108, a genome-scale metabolic model of Streptococcus agalactiae BSU108, version 2.01: 4 reactions and 3 genes.

reaction | equation | compartment | EC | gene rule | PMID
Dimethylallyltranstransferase | Dimethylallyl diphosphate + Isopentenyl diphosphate => Geranyl diphosphate + Diphosphate | cytosol | 2.5.1.1 | unknown genes and SAG0109_RS111730 and unknown gene | -
Geranyltranstransferase | Geranyl diphosphate + Isopentenyl diphosphate => Farnesyl diphosphate + Diphosphate | cytosol | 2.5.1.10 | unknown genes and SAG0109_RS111730 and unknown gene) or SAG0109_RS111730 | -
Farnesyltranstransferase | Farnesyl diphosphate + Isopentenyl diphosphate => 2-trans,6-trans,10-trans-geranylgeranyl diphosphate(3-) + Diphosphate | cytosol | 2.5.1.29 | SAG0109_RS117135 | -
Farnesyltranstransferase (Trans, Trans, Cis-Geranylgeranyl Diphosphate-Generating) | Farnesyl diphosphate + Isopentenyl diphosphate => Diphosphate + trans,trans,cis-Geranylgeranyl diphosphate | cytosol | 2.5.1.- | SAG0109_RS115140 | -

Subsystem: Cholesterol metabolism